# Metabolic pathways - Brevundimonas pondensis (part 1 of 7)
KEGG pathway bpon01100
Organism: Brevundimonas pondensis (Prokaryotes > Bacteria > Alphaproteobacteria > Brevundimonas)
Derived from the reference map by orthology, which does not show that the pathway is active here.
Class: Pathway map

[Fatty acid biosynthesis, elongation (module M00083, complete in this genome)]
1) Acetyl-[acyl-carrier protein] + Malonyl-[acyl-carrier protein] <=> Acetoacetyl-[acp]. Acetyl-[acyl-carrier protein] + Malonyl-[acyl-carrier protein] <=> Acetoacetyl-[acp] + CO2 + Acyl-carrier protein (R04355, EC 2.3.1.179, 2.3.1.41). Catalysed by 3-oxoacyl-[acyl-carrier-protein] synthase I: fabB (IFE19_17360); 3-oxoacyl-[acyl-carrier-protein] synthase II: fabF (IFE19_06850).
2) Acetoacetyl-[acp] <=> (3R)-3-Hydroxybutanoyl-[acyl-carrier protein]. (3R)-3-Hydroxybutanoyl-[acyl-carrier protein] + NADP+ <=> Acetoacetyl-[acp] + NADPH + H+ (R04533, EC 1.1.1.100). Catalysed by 3-oxoacyl-[acyl-carrier protein] reductase: IFE19_00565, IFE19_04735, fabG (IFE19_06840), IFE19_08570, IFE19_13360.
3) (3R)-3-Hydroxybutanoyl-[acyl-carrier protein] <=> But-2-enoyl-[acyl-carrier protein]. (3R)-3-Hydroxybutanoyl-[acyl-carrier protein] <=> But-2-enoyl-[acyl-carrier protein] + H2O (R04428, EC 4.2.1.59). Catalysed by 3-hydroxyacyl-[acyl-carrier protein] dehydratase / trans-2-decenoyl-[acyl-carrier protein] isomerase: fabA (IFE19_17355); 3-hydroxyacyl-[acyl-carrier-protein] dehydratase: fabZ (IFE19_09080).
4) But-2-enoyl-[acyl-carrier protein] <=> Butyryl-[acp]. Butyryl-[acp] + NAD+ <=> But-2-enoyl-[acyl-carrier protein] + NADH + H+ (R04429, EC 1.3.1.9). Catalysed by enoyl-[acyl-carrier protein] reductase I: IFE19_15980. Alternatively: Butyryl-[acp] + NADP+ <=> But-2-enoyl-[acyl-carrier protein] + NADPH + H+ (R04430, EC 1.3.1.10). Catalysed by enoyl-[acyl-carrier protein] reductase I: IFE19_15980.
5) Butyryl-[acp] + Malonyl-[acyl-carrier protein] <=> 3-Oxohexanoyl-[acp]. Butyryl-[acp] + Malonyl-[acyl-carrier protein] <=> 3-Oxohexanoyl-[acp] + CO2 + Acyl-carrier protein (R04952, EC 2.3.1.179, 2.3.1.41). Catalysed by 3-oxoacyl-[acyl-carrier-protein] synthase I: fabB; 3-oxoacyl-[acyl-carrier-protein] synthase II: fabF.
6) 3-Oxohexanoyl-[acp] <=> (3R)-3-Hydroxyhexanoyl-[acyl-carrier protein]. (3R)-3-Hydroxyhexanoyl-[acyl-carrier protein] + NADP+ <=> 3-Oxohexanoyl-[acp] + NADPH + H+ (R04953, EC 1.1.1.100). Catalysed by 3-oxoacyl-[acyl-carrier protein] reductase: IFE19_00565, IFE19_04735, fabG, IFE19_08570, IFE19_13360.
7) (3R)-3-Hydroxyhexanoyl-[acyl-carrier protein] <=> trans-Hex-2-enoyl-[acp]. (3R)-3-Hydroxyhexanoyl-[acyl-carrier protein] <=> trans-Hex-2-enoyl-[acp] + H2O (R04954, EC 4.2.1.59). Catalysed by 3-hydroxyacyl-[acyl-carrier protein] dehydratase / trans-2-decenoyl-[acyl-carrier protein] isomerase: fabA; 3-hydroxyacyl-[acyl-carrier-protein] dehydratase: fabZ.
8) trans-Hex-2-enoyl-[acp] <=> Hexanoyl-[acp]. Hexanoyl-[acp] + NAD+ <=> trans-Hex-2-enoyl-[acp] + NADH + H+ (R04955, EC 1.3.1.9). Catalysed by enoyl-[acyl-carrier protein] reductase I: IFE19_15980. Alternatively: Hexanoyl-[acp] + NADP+ <=> trans-Hex-2-enoyl-[acp] + NADPH + H+ (R04956, EC 1.3.1.10). Catalysed by enoyl-[acyl-carrier protein] reductase I: IFE19_15980.
9) Hexanoyl-[acp] + Malonyl-[acyl-carrier protein] <=> 3-Oxooctanoyl-[acp]. Hexanoyl-[acp] + Malonyl-[acyl-carrier protein] <=> 3-Oxooctanoyl-[acp] + CO2 + Acyl-carrier protein (R04957, EC 2.3.1.179, 2.3.1.41). Catalysed by 3-oxoacyl-[acyl-carrier-protein] synthase I: fabB; 3-oxoacyl-[acyl-carrier-protein] synthase II: fabF.
10) 3-Oxooctanoyl-[acp] <=> (3R)-3-Hydroxyoctanoyl-[acyl-carrier protein]. (3R)-3-Hydroxyoctanoyl-[acyl-carrier protein] + NADP+ <=> 3-Oxooctanoyl-[acp] + NADPH + H+ (R04536, EC 1.1.1.100). Catalysed by 3-oxoacyl-[acyl-carrier protein] reductase: IFE19_00565, IFE19_04735, fabG, IFE19_08570, IFE19_13360.
11) (3R)-3-Hydroxyoctanoyl-[acyl-carrier protein] <=> trans-Oct-2-enoyl-[acp]. (3R)-3-Hydroxyoctanoyl-[acyl-carrier protein] <=> trans-Oct-2-enoyl-[acp] + H2O (R04537, EC 4.2.1.59). Catalysed by 3-hydroxyacyl-[acyl-carrier protein] dehydratase / trans-2-decenoyl-[acyl-carrier protein] isomerase: fabA; 3-hydroxyacyl-[acyl-carrier-protein] dehydratase: fabZ.
12) trans-Oct-2-enoyl-[acp] <=> Octanoyl-[acp]. Octanoyl-[acp] + NAD+ <=> trans-Oct-2-enoyl-[acp] + NADH + H+ (R04958, EC 1.3.1.9). Catalysed by enoyl-[acyl-carrier protein] reductase I: IFE19_15980. Alternatively: Octanoyl-[acp] + NADP+ <=> trans-Oct-2-enoyl-[acp] + NADPH + H+ (R04959, EC 1.3.1.10). Catalysed by enoyl-[acyl-carrier protein] reductase I: IFE19_15980.
13) Octanoyl-[acp] + Malonyl-[acyl-carrier protein] <=> 3-Oxodecanoyl-[acp]. Octanoyl-[acp] + Malonyl-[acyl-carrier protein] <=> 3-Oxodecanoyl-[acp] + CO2 + Acyl-carrier protein (R04960, EC 2.3.1.179, 2.3.1.41). Catalysed by 3-oxoacyl-[acyl-carrier-protein] synthase I: fabB; 3-oxoacyl-[acyl-carrier-protein] synthase II: fabF.
14) 3-Oxodecanoyl-[acp] <=> (3R)-3-Hydroxydecanoyl-[acyl-carrier protein]. (3R)-3-Hydroxydecanoyl-[acyl-carrier protein] + NADP+ <=> 3-Oxodecanoyl-[acp] + NADPH (R04534, EC 1.1.1.100). Catalysed by 3-oxoacyl-[acyl-carrier protein] reductase: IFE19_00565, IFE19_04735, fabG, IFE19_08570, IFE19_13360.
15) (3R)-3-Hydroxydecanoyl-[acyl-carrier protein] <=> trans-Dec-2-enoyl-[acp]. (3R)-3-Hydroxydecanoyl-[acyl-carrier protein] <=> trans-Dec-2-enoyl-[acp] + H2O (R04535, EC 4.2.1.59). Catalysed by 3-hydroxyacyl-[acyl-carrier protein] dehydratase / trans-2-decenoyl-[acyl-carrier protein] isomerase: fabA; 3-hydroxyacyl-[acyl-carrier-protein] dehydratase: fabZ.
16) trans-Dec-2-enoyl-[acp] <=> Decanoyl-[acp]. Decanoyl-[acp] + NAD+ <=> trans-Dec-2-enoyl-[acp] + NADH + H+ (R04961, EC 1.3.1.9). Catalysed by enoyl-[acyl-carrier protein] reductase I: IFE19_15980. Alternatively: Decanoyl-[acp] + NADP+ <=> trans-Dec-2-enoyl-[acp] + NADPH + H+ (R04962, EC 1.3.1.10). Catalysed by enoyl-[acyl-carrier protein] reductase I: IFE19_15980.
17) Decanoyl-[acp] + Malonyl-[acyl-carrier protein] <=> 3-Oxododecanoyl-[acp]. Decanoyl-[acp] + Malonyl-[acyl-carrier protein] <=> 3-Oxododecanoyl-[acp] + CO2 + Acyl-carrier protein (R04963, EC 2.3.1.179, 2.3.1.41). Catalysed by 3-oxoacyl-[acyl-carrier-protein] synthase I: fabB; 3-oxoacyl-[acyl-carrier-protein] synthase II: fabF.
18) 3-Oxododecanoyl-[acp] <=> (3R)-3-Hydroxydodecanoyl-[acyl-carrier protein]. (3R)-3-Hydroxydodecanoyl-[acyl-carrier protein] + NADP+ <=> 3-Oxododecanoyl-[acp] + NADPH + H+ (R04964, EC 1.1.1.100). Catalysed by 3-oxoacyl-[acyl-carrier protein] reductase: IFE19_00565, IFE19_04735, fabG, IFE19_08570, IFE19_13360.
19) (3R)-3-Hydroxydodecanoyl-[acyl-carrier protein] <=> trans-Dodec-2-enoyl-[acp]. (3R)-3-Hydroxydodecanoyl-[acyl-carrier protein] <=> trans-Dodec-2-enoyl-[acp] + H2O (R04965, EC 4.2.1.59). Catalysed by 3-hydroxyacyl-[acyl-carrier protein] dehydratase / trans-2-decenoyl-[acyl-carrier protein] isomerase: fabA; 3-hydroxyacyl-[acyl-carrier-protein] dehydratase: fabZ.
20) trans-Dodec-2-enoyl-[acp] <=> Dodecanoyl-[acyl-carrier protein]. Dodecanoyl-[acyl-carrier protein] + NAD+ <=> trans-Dodec-2-enoyl-[acp] + NADH + H+ (R04724, EC 1.3.1.9). Catalysed by enoyl-[acyl-carrier protein] reductase I: IFE19_15980. Alternatively: Dodecanoyl-[acyl-carrier protein] + NADP+ <=> trans-Dodec-2-enoyl-[acp] + NADPH + H+ (R04725, EC 1.3.1.10). Catalysed by enoyl-[acyl-carrier protein] reductase I: IFE19_15980.
21) Dodecanoyl-[acyl-carrier protein] + Malonyl-[acyl-carrier protein] <=> 3-Oxotetradecanoyl-[acp]. Dodecanoyl-[acyl-carrier protein] + Malonyl-[acyl-carrier protein] <=> 3-Oxotetradecanoyl-[acp] + CO2 + Acyl-carrier protein (R04726, EC 2.3.1.179, 2.3.1.41). Catalysed by 3-oxoacyl-[acyl-carrier-protein] synthase I: fabB; 3-oxoacyl-[acyl-carrier-protein] synthase II: fabF.
22) 3-Oxotetradecanoyl-[acp] <=> (3R)-3-Hydroxytetradecanoyl-[acyl-carrier protein]. (3R)-3-Hydroxytetradecanoyl-[acyl-carrier protein] + NADP+ <=> 3-Oxotetradecanoyl-[acp] + NADPH + H+ (R04566, EC 1.1.1.100). Catalysed by 3-oxoacyl-[acyl-carrier protein] reductase: IFE19_00565, IFE19_04735, fabG, IFE19_08570, IFE19_13360.
23) (3R)-3-Hydroxytetradecanoyl-[acyl-carrier protein] <=> trans-Tetradec-2-enoyl-[acp]. (3R)-3-Hydroxytetradecanoyl-[acyl-carrier protein] <=> trans-Tetradec-2-enoyl-[acp] + H2O (R04568, EC 4.2.1.59). Catalysed by 3-hydroxyacyl-[acyl-carrier protein] dehydratase / trans-2-decenoyl-[acyl-carrier protein] isomerase: fabA; 3-hydroxyacyl-[acyl-carrier-protein] dehydratase: fabZ.
24) trans-Tetradec-2-enoyl-[acp] <=> Tetradecanoyl-[acp]. Tetradecanoyl-[acp] + NAD+ <=> trans-Tetradec-2-enoyl-[acp] + NADH + H+ (R04966, EC 1.3.1.9). Catalysed by enoyl-[acyl-carrier protein] reductase I: IFE19_15980. Alternatively: Tetradecanoyl-[acp] + NADP+ <=> trans-Tetradec-2-enoyl-[acp] + NADPH + H+ (R04967, EC 1.3.1.10). Catalysed by enoyl-[acyl-carrier protein] reductase I: IFE19_15980.
25) Tetradecanoyl-[acp] + Malonyl-[acyl-carrier protein] <=> 3-Oxohexadecanoyl-[acp]. Tetradecanoyl-[acp] + Malonyl-[acyl-carrier protein] <=> 3-Oxohexadecanoyl-[acp] + CO2 + Acyl-carrier protein (R04968, EC 2.3.1.179, 2.3.1.41). Catalysed by 3-oxoacyl-[acyl-carrier-protein] synthase I: fabB; 3-oxoacyl-[acyl-carrier-protein] synthase II: fabF.
26) 3-Oxohexadecanoyl-[acp] <=> (3R)-3-Hydroxypalmitoyl-[acyl-carrier protein]. (3R)-3-Hydroxypalmitoyl-[acyl-carrier protein] + NADP+ <=> 3-Oxohexadecanoyl-[acp] + NADPH + H+ (R04543, EC 1.1.1.100). Catalysed by 3-oxoacyl-[acyl-carrier protein] reductase: IFE19_00565, IFE19_04735, fabG, IFE19_08570, IFE19_13360.
27) (3R)-3-Hydroxypalmitoyl-[acyl-carrier protein] <=> trans-Hexadec-2-enoyl-[acp]. (3R)-3-Hydroxypalmitoyl-[acyl-carrier protein] <=> trans-Hexadec-2-enoyl-[acp] + H2O (R04544, EC 4.2.1.59). Catalysed by 3-hydroxyacyl-[acyl-carrier protein] dehydratase / trans-2-decenoyl-[acyl-carrier protein] isomerase: fabA; 3-hydroxyacyl-[acyl-carrier-protein] dehydratase: fabZ.
28) trans-Hexadec-2-enoyl-[acp] <=> Hexadecanoyl-[acp]. Hexadecanoyl-[acp] + NAD+ <=> trans-Hexadec-2-enoyl-[acp] + NADH + H+ (R04969, EC 1.3.1.9). Catalysed by enoyl-[acyl-carrier protein] reductase I: IFE19_15980. Alternatively: Hexadecanoyl-[acp] + NADP+ <=> trans-Hexadec-2-enoyl-[acp] + NADPH + H+ (R04970, EC 1.3.1.10). Catalysed by enoyl-[acyl-carrier protein] reductase I: IFE19_15980.

[beta-Oxidation (module M00087, complete in this genome)]
1) Palmitoyl-CoA <=> trans-Hexadec-2-enoyl-CoA. Palmitoyl-CoA + FAD <=> trans-Hexadec-2-enoyl-CoA + FADH2 (R01279, EC 1.3.8.7, 1.3.8.8, 1.3.99.-). Catalysed by acyl-CoA dehydrogenase: IFE19_04190, IFE19_09995; long-chain-acyl-CoA dehydrogenase: IFE19_14005; acyl-CoA dehydrogenase: IFE19_08575.
2) trans-Hexadec-2-enoyl-CoA <=> (S)-3-Hydroxyhexadecanoyl-CoA. (S)-3-Hydroxyhexadecanoyl-CoA <=> trans-Hexadec-2-enoyl-CoA + H2O (R04738, EC 4.2.1.17). Catalysed by 3-hydroxyacyl-CoA dehydrogenase / enoyl-CoA hydratase / 3-hydroxybutyryl-CoA epimerase: IFE19_00375.
3) (S)-3-Hydroxyhexadecanoyl-CoA <=> 3-Oxopalmitoyl-CoA. (S)-3-Hydroxyhexadecanoyl-CoA + NAD+ <=> 3-Oxopalmitoyl-CoA + NADH + H+ (R04737, EC 1.1.1.35). Catalysed by 3-hydroxyacyl-CoA dehydrogenase / enoyl-CoA hydratase / 3-hydroxybutyryl-CoA epimerase: IFE19_00375.
4) 3-Oxopalmitoyl-CoA <=> Tetradecanoyl-CoA + Acetyl-CoA. Tetradecanoyl-CoA + Acetyl-CoA <=> CoA + 3-Oxopalmitoyl-CoA (R03991, EC 2.3.1.16). Catalysed by acetyl-CoA acyltransferase: IFE19_14565.
5) Tetradecanoyl-CoA <=> trans-Tetradec-2-enoyl-CoA. Tetradecanoyl-CoA + FAD <=> trans-Tetradec-2-enoyl-CoA + FADH2 (R03990, EC 1.3.8.7, 1.3.8.8, 1.3.99.-). Catalysed by acyl-CoA dehydrogenase: IFE19_04190, IFE19_09995; long-chain-acyl-CoA dehydrogenase: IFE19_14005; acyl-CoA dehydrogenase: IFE19_08575.
6) trans-Tetradec-2-enoyl-CoA <=> (S)-3-Hydroxytetradecanoyl-CoA. (S)-3-Hydroxytetradecanoyl-CoA <=> trans-Tetradec-2-enoyl-CoA + H2O (R04740, EC 4.2.1.17). Catalysed by 3-hydroxyacyl-CoA dehydrogenase / enoyl-CoA hydratase / 3-hydroxybutyryl-CoA epimerase: IFE19_00375.
7) (S)-3-Hydroxytetradecanoyl-CoA <=> 3-Oxotetradecanoyl-CoA. (S)-3-Hydroxytetradecanoyl-CoA + NAD+ <=> 3-Oxotetradecanoyl-CoA + NADH (R04739, EC 1.1.1.35). Catalysed by 3-hydroxyacyl-CoA dehydrogenase / enoyl-CoA hydratase / 3-hydroxybutyryl-CoA epimerase: IFE19_00375.
8) 3-Oxotetradecanoyl-CoA <=> Lauroyl-CoA + Acetyl-CoA. Lauroyl-CoA + Acetyl-CoA <=> CoA + 3-Oxotetradecanoyl-CoA (R03858, EC 2.3.1.16). Catalysed by acetyl-CoA acyltransferase: IFE19_14565.
9) Lauroyl-CoA <=> 2-trans-Dodecenoyl-CoA. Lauroyl-CoA + FAD <=> 2-trans-Dodecenoyl-CoA + FADH2 (R03857, EC 1.3.8.7, 1.3.8.8, 1.3.99.-). Catalysed by acyl-CoA dehydrogenase: IFE19_04190, IFE19_09995; long-chain-acyl-CoA dehydrogenase: IFE19_14005; acyl-CoA dehydrogenase: IFE19_08575.
10) 2-trans-Dodecenoyl-CoA <=> (S)-3-Hydroxydodecanoyl-CoA. (S)-3-Hydroxydodecanoyl-CoA <=> 2-trans-Dodecenoyl-CoA + H2O (R04170, EC 4.2.1.17). Catalysed by 3-hydroxyacyl-CoA dehydrogenase / enoyl-CoA hydratase / 3-hydroxybutyryl-CoA epimerase: IFE19_00375.
11) (S)-3-Hydroxydodecanoyl-CoA <=> 3-Oxododecanoyl-CoA. (S)-3-Hydroxydodecanoyl-CoA + NAD+ <=> 3-Oxododecanoyl-CoA + NADH + H+ (R04741, EC 1.1.1.35). Catalysed by 3-hydroxyacyl-CoA dehydrogenase / enoyl-CoA hydratase / 3-hydroxybutyryl-CoA epimerase: IFE19_00375.
12) 3-Oxododecanoyl-CoA <=> Decanoyl-CoA + Acetyl-CoA. Decanoyl-CoA + Acetyl-CoA <=> CoA + 3-Oxododecanoyl-CoA (R04742, EC 2.3.1.16). Catalysed by acetyl-CoA acyltransferase: IFE19_14565.
13) Decanoyl-CoA <=> trans-Dec-2-enoyl-CoA. Decanoyl-CoA + FAD <=> trans-Dec-2-enoyl-CoA + FADH2 (R04754, EC 1.3.8.7, 1.3.8.8, 1.3.99.-). Catalysed by acyl-CoA dehydrogenase: IFE19_04190, IFE19_09995; long-chain-acyl-CoA dehydrogenase: IFE19_14005; acyl-CoA dehydrogenase: IFE19_08575.
14) trans-Dec-2-enoyl-CoA <=> (S)-Hydroxydecanoyl-CoA. (S)-Hydroxydecanoyl-CoA <=> trans-Dec-2-enoyl-CoA + H2O (R04744, EC 4.2.1.17). Catalysed by 3-hydroxyacyl-CoA dehydrogenase / enoyl-CoA hydratase / 3-hydroxybutyryl-CoA epimerase: IFE19_00375.
15) (S)-Hydroxydecanoyl-CoA <=> 3-Oxodecanoyl-CoA. Reaction R04743. No gene is listed for this step.
16) 3-Oxodecanoyl-CoA <=> Octanoyl-CoA + Acetyl-CoA. Octanoyl-CoA + Acetyl-CoA <=> CoA + 3-Oxodecanoyl-CoA (R03778, EC 2.3.1.16). Catalysed by acetyl-CoA acyltransferase: IFE19_14565.
17) Octanoyl-CoA <=> trans-Oct-2-enoyl-CoA. Octanoyl-CoA + FAD <=> trans-Oct-2-enoyl-CoA + FADH2 (R03777, EC 1.3.8.7, 1.3.8.8, 1.3.99.-). Catalysed by acyl-CoA dehydrogenase: IFE19_04190, IFE19_09995; long-chain-acyl-CoA dehydrogenase: IFE19_14005; acyl-CoA dehydrogenase: IFE19_08575.
18) trans-Oct-2-enoyl-CoA <=> (S)-3-Hydroxyoctanoyl-CoA. (S)-3-Hydroxyoctanoyl-CoA <=> trans-Oct-2-enoyl-CoA + H2O (R04746, EC 4.2.1.17). Catalysed by 3-hydroxyacyl-CoA dehydrogenase / enoyl-CoA hydratase / 3-hydroxybutyryl-CoA epimerase: IFE19_00375.
19) (S)-3-Hydroxyoctanoyl-CoA <=> 3-Oxooctanoyl-CoA. (S)-3-Hydroxyoctanoyl-CoA + NAD+ <=> 3-Oxooctanoyl-CoA + NADH + H+ (R04745, EC 1.1.1.35). Catalysed by 3-hydroxyacyl-CoA dehydrogenase / enoyl-CoA hydratase / 3-hydroxybutyryl-CoA epimerase: IFE19_00375.
20) 3-Oxooctanoyl-CoA <=> Hexanoyl-CoA + Acetyl-CoA. Hexanoyl-CoA + Acetyl-CoA <=> CoA + 3-Oxooctanoyl-CoA (R04747, EC 2.3.1.16). Catalysed by acetyl-CoA acyltransferase: IFE19_14565.
21) Hexanoyl-CoA <=> trans-Hex-2-enoyl-CoA. Hexanoyl-CoA + FAD <=> trans-Hex-2-enoyl-CoA + FADH2 (R04751, EC 1.3.8.7, 1.3.8.8, 1.3.99.-). Catalysed by acyl-CoA dehydrogenase: IFE19_04190, IFE19_09995; long-chain-acyl-CoA dehydrogenase: IFE19_14005; acyl-CoA dehydrogenase: IFE19_08575.
22) trans-Hex-2-enoyl-CoA <=> (S)-Hydroxyhexanoyl-CoA. (S)-Hydroxyhexanoyl-CoA <=> trans-Hex-2-enoyl-CoA + H2O (R04749, EC 4.2.1.17). Catalysed by 3-hydroxyacyl-CoA dehydrogenase / enoyl-CoA hydratase / 3-hydroxybutyryl-CoA epimerase: IFE19_00375.
23) (S)-Hydroxyhexanoyl-CoA <=> 3-Oxohexanoyl-CoA. (S)-Hydroxyhexanoyl-CoA + NAD+ <=> 3-Oxohexanoyl-CoA + NADH + H+ (R04748, EC 1.1.1.35). Catalysed by 3-hydroxyacyl-CoA dehydrogenase / enoyl-CoA hydratase / 3-hydroxybutyryl-CoA epimerase: IFE19_00375.
24) 3-Oxohexanoyl-CoA <=> Butanoyl-CoA + Acetyl-CoA. Acetyl-CoA + Butanoyl-CoA <=> CoA + 3-Oxohexanoyl-CoA (R01177, EC 2.3.1.16, 2.3.1.9). Catalysed by acetyl-CoA C-acetyltransferase: IFE19_00380, IFE19_04210, IFE19_04245, IFE19_08560, IFE19_11460, IFE19_14430, IFE19_14565.
25) Butanoyl-CoA <=> Crotonoyl-CoA. Butanoyl-CoA + FAD <=> FADH2 + Crotonoyl-CoA (R01175, EC 1.3.8.7, 1.3.99.-). Catalysed by acyl-CoA dehydrogenase: IFE19_04190, IFE19_09995; acyl-CoA dehydrogenase: IFE19_08575.
26) Crotonoyl-CoA <=> (S)-3-Hydroxybutanoyl-CoA. (S)-3-Hydroxybutanoyl-CoA <=> Crotonoyl-CoA + H2O (R03026, EC 4.2.1.17). Catalysed by 3-hydroxyacyl-CoA dehydrogenase / enoyl-CoA hydratase / 3-hydroxybutyryl-CoA epimerase: IFE19_00375.
27) (S)-3-Hydroxybutanoyl-CoA <=> Acetoacetyl-CoA. (S)-3-Hydroxybutanoyl-CoA + NAD+ <=> Acetoacetyl-CoA + NADH + H+ (R01975, EC 1.1.1.35). Catalysed by 3-hydroxyacyl-CoA dehydrogenase / enoyl-CoA hydratase / 3-hydroxybutyryl-CoA epimerase: IFE19_00375.
28) Acetoacetyl-CoA <=> Acetyl-CoA. 2 Acetyl-CoA <=> CoA + Acetoacetyl-CoA (R00238, EC 2.3.1.16, 2.3.1.9). Catalysed by acetyl-CoA C-acetyltransferase: IFE19_00380, IFE19_04210, IFE19_04245, IFE19_08560, IFE19_11460, IFE19_14430, IFE19_14565.

[Tetrahydrofolate biosynthesis, GTP => THF (module M00126, complete in this genome)]
1) GTP <=> Formamidopyrimidine nucleoside triphosphate. GTP + H2O <=> Formamidopyrimidine nucleoside triphosphate (R00428, EC 3.5.4.16). Catalysed by GTP cyclohydrolase IA: folE (IFE19_03635), folE (IFE19_12575).
2) Formamidopyrimidine nucleoside triphosphate <=> 2,5-Diaminopyrimidine nucleoside triphosphate. Formamidopyrimidine nucleoside triphosphate + H2O <=> 2,5-Diaminopyrimidine nucleoside triphosphate + Formate (R05046, EC 3.5.4.16). Catalysed by GTP cyclohydrolase IA: folE.
3) 2,5-Diaminopyrimidine nucleoside triphosphate <=> 2,5-Diamino-6-(5'-triphosphoryl-3',4'-trihydroxy-2'-oxopentyl)-amino-4-oxopyrimidine (R05048, EC 3.5.4.16). Catalysed by GTP cyclohydrolase IA: folE.
4) 2,5-Diamino-6-(5'-triphosphoryl-3',4'-trihydroxy-2'-oxopentyl)-amino-4-oxopyrimidine <=> 7,8-Dihydroneopterin 3'-triphosphate. 7,8-Dihydroneopterin 3'-triphosphate + H2O <=> 2,5-Diamino-6-(5'-triphosphoryl-3',4'-trihydroxy-2'-oxopentyl)-amino-4-oxopyrimidine (R04639, EC 3.5.4.16). Catalysed by GTP cyclohydrolase IA: folE.
5) 7,8-Dihydroneopterin 3'-triphosphate <=> Dihydroneopterin phosphate. Reaction R04638. No gene is listed for this step.
6) Dihydroneopterin phosphate <=> 7,8-Dihydroneopterin. Reaction R04621. No gene is listed for this step.
- Alternative to steps 5-6: 7,8-Dihydroneopterin 3'-triphosphate <=> 7,8-Dihydroneopterin. 7,8-Dihydroneopterin 3'-triphosphate + 3 H2O <=> 7,8-Dihydroneopterin + 3 Orthophosphate (R04620, EC 3.1.3.1). Catalysed by alkaline phosphatase D: IFE19_08505.
7) 7,8-Dihydroneopterin <=> 6-(Hydroxymethyl)-7,8-dihydropterin. 7,8-Dihydroneopterin <=> Glycolaldehyde + 6-(Hydroxymethyl)-7,8-dihydropterin (R03504, EC 4.1.2.25). Catalysed by 7,8-dihydroneopterin aldolase/epimerase/oxygenase: IFE19_02290, folB (IFE19_02305).
8) 6-(Hydroxymethyl)-7,8-dihydropterin <=> 6-Hydroxymethyl-7,8-dihydropterin diphosphate. ATP + 6-(Hydroxymethyl)-7,8-dihydropterin <=> AMP + 6-Hydroxymethyl-7,8-dihydropterin diphosphate (R03503, EC 2.7.6.3). Catalysed by 2-amino-4-hydroxy-6-hydroxymethyldihydropteridine diphosphokinase: folK (IFE19_07090).
9) From the product of step 7: 6-(Hydroxymethyl)-7,8-dihydropterin <=> Dihydropteroate. 6-(Hydroxymethyl)-7,8-dihydropterin + 4-Aminobenzoate <=> Dihydropteroate + H2O (R03066, EC 2.5.1.15). Catalysed by dihydropteroate synthase: folP (IFE19_02615).
10) From the product of step 8: 6-Hydroxymethyl-7,8-dihydropterin diphosphate <=> Dihydropteroate. 6-Hydroxymethyl-7,8-dihydropterin diphosphate + 4-Aminobenzoate <=> Diphosphate + Dihydropteroate (R03067, EC 2.5.1.15). Catalysed by dihydropteroate synthase: folP.
11) Dihydropteroate <=> Dihydrofolate. ATP + Dihydropteroate + L-Glutamate <=> ADP + Orthophosphate + Dihydrofolate (R02237, EC 6.3.2.12, 6.3.2.17). Catalysed by dihydrofolate synthase / folylpolyglutamate synthase: IFE19_00100.
12) Dihydrofolate <=> Tetrahydrofolate. Tetrahydrofolate + NAD+ <=> Dihydrofolate + NADH + H+ (R00936, EC 1.5.1.3). Catalysed by dihydrofolate reductase: IFE19_08695. Alternatively: Tetrahydrofolate + NADP+ <=> Dihydrofolate + NADPH + H+ (R00939, EC 1.5.1.3). Catalysed by dihydrofolate reductase: IFE19_08695.

[De novo purine biosynthesis, PRPP + glutamine => IMP (module M00048, complete in this genome)]
1) 5-Phospho-alpha-D-ribose 1-diphosphate + L-Glutamine <=> 5-Phosphoribosylamine. 5-Phosphoribosylamine + Diphosphate + L-Glutamate <=> L-Glutamine + 5-Phospho-alpha-D-ribose 1-diphosphate + H2O (R01072, EC 2.4.2.14). Catalysed by amidophosphoribosyltransferase: IFE19_06765.
2) 5-Phosphoribosylamine <=> 5'-Phosphoribosylglycinamide. ATP + 5-Phosphoribosylamine + Glycine <=> ADP + Orthophosphate + 5'-Phosphoribosylglycinamide (R04144, EC 6.3.4.13). Catalysed by phosphoribosylamine---glycine ligase: purD (IFE19_12715).
3) 5'-Phosphoribosylglycinamide <=> 5'-Phosphoribosyl-N-formylglycinamide. 10-Formyltetrahydrofolate + 5'-Phosphoribosylglycinamide <=> Tetrahydrofolate + 5'-Phosphoribosyl-N-formylglycinamide (R04325, EC 2.1.2.2). Catalysed by phosphoribosylglycinamide formyltransferase 1: IFE19_06955. Alternatively: Formate + ATP + 5'-Phosphoribosylglycinamide <=> ADP + Orthophosphate + 5'-Phosphoribosyl-N-formylglycinamide (R06974, EC 6.3.1.21). Catalysed by phosphoribosylglycinamide formyltransferase 2: purT (IFE19_12245).
4) 5'-Phosphoribosyl-N-formylglycinamide <=> 2-(Formamido)-N1-(5'-phosphoribosyl)acetamidine. ATP + 5'-Phosphoribosyl-N-formylglycinamide + L-Glutamine + H2O <=> ADP + Orthophosphate + 2-(Formamido)-N1-(5'-phosphoribosyl)acetamidine + L-Glutamate (R04463, EC 6.3.5.3). Catalysed by phosphoribosylformylglycinamidine synthase subunit PurS: purS (IFE19_12135); phosphoribosylformylglycinamidine synthase subunit PurQ / glutaminase: purQ (IFE19_12160); phosphoribosylformylglycinamidine synthase subunit PurL: purL (IFE19_12185).
5) 2-(Formamido)-N1-(5'-phosphoribosyl)acetamidine <=> Aminoimidazole ribotide. ATP + 2-(Formamido)-N1-(5'-phosphoribosyl)acetamidine <=> ADP + Orthophosphate + Aminoimidazole ribotide (R04208, EC 6.3.3.1). Catalysed by phosphoribosylformylglycinamidine cyclo-ligase: IFE19_06965.
6) Aminoimidazole ribotide <=> 5-Carboxyamino-1-(5-phospho-D-ribosyl)imidazole. ATP + Aminoimidazole ribotide + HCO3- <=> ADP + Orthophosphate + 5-Carboxyamino-1-(5-phospho-D-ribosyl)imidazole (R07404, EC 6.3.4.18). Catalysed by 5-(carboxyamino)imidazole ribonucleotide synthase: IFE19_11610.
7) 5-Carboxyamino-1-(5-phospho-D-ribosyl)imidazole <=> 1-(5-Phospho-D-ribosyl)-5-amino-4-imidazolecarboxylate (R07405, EC 5.4.99.18). Catalysed by 5-(carboxyamino)imidazole ribonucleotide mutase: purE (IFE19_11605).
8) 1-(5-Phospho-D-ribosyl)-5-amino-4-imidazolecarboxylate <=> 1-(5'-Phosphoribosyl)-5-amino-4-(N-succinocarboxamide)-imidazole. ATP + 1-(5-Phospho-D-ribosyl)-5-amino-4-imidazolecarboxylate + L-Aspartate <=> ADP + Orthophosphate + 1-(5'-Phosphoribosyl)-5-amino-4-(N-succinocarboxamide)-imidazole (R04591, EC 6.3.2.6). Catalysed by phosphoribosylaminoimidazole-succinocarboxamide synthase: IFE19_12130.
9) 1-(5'-Phosphoribosyl)-5-amino-4-(N-succinocarboxamide)-imidazole <=> 1-(5'-Phosphoribosyl)-5-amino-4-imidazolecarboxamide. 1-(5'-Phosphoribosyl)-5-amino-4-(N-succinocarboxamide)-imidazole <=> Fumarate + 1-(5'-Phosphoribosyl)-5-amino-4-imidazolecarboxamide (R04559, EC 4.3.2.2). Catalysed by adenylosuccinate lyase: IFE19_12105.
10) 1-(5'-Phosphoribosyl)-5-amino-4-imidazolecarboxamide <=> 1-(5'-Phosphoribosyl)-5-formamido-4-imidazolecarboxamide. 10-Formyltetrahydrofolate + 1-(5'-Phosphoribosyl)-5-amino-4-imidazolecarboxamide <=> Tetrahydrofolate + 1-(5'-Phosphoribosyl)-5-formamido-4-imidazolecarboxamide (R04560, EC 2.1.2.3). Catalysed by phosphoribosylaminoimidazolecarboxamide formyltransferase / IMP cyclohydrolase: purH (IFE19_17155).
11) 1-(5'-Phosphoribosyl)-5-formamido-4-imidazolecarboxamide <=> IMP. IMP + H2O <=> 1-(5'-Phosphoribosyl)-5-formamido-4-imidazolecarboxamide (R01127, EC 3.5.4.10). Catalysed by phosphoribosylaminoimidazolecarboxamide formyltransferase / IMP cyclohydrolase: purH.

[Histidine biosynthesis, PRPP => histidine (module M00026, complete in this genome)]
1) 5-Phospho-alpha-D-ribose 1-diphosphate <=> 1-(5-Phospho-D-ribosyl)-ATP. 1-(5-Phospho-D-ribosyl)-ATP + Diphosphate <=> ATP + 5-Phospho-alpha-D-ribose 1-diphosphate (R01071, EC 2.4.2.17). Catalysed by ATP phosphoribosyltransferase: IFE19_02140.
2) 1-(5-Phospho-D-ribosyl)-ATP <=> Phosphoribosyl-AMP. 1-(5-Phospho-D-ribosyl)-ATP + H2O <=> Phosphoribosyl-AMP + Diphosphate (R04035, EC 3.6.1.31). Catalysed by phosphoribosyl-AMP cyclohydrolase / phosphoribosyl-ATP pyrophosphohydrolase: IFE19_02110.
3) Phosphoribosyl-AMP <=> 5-(5-Phospho-D-ribosylaminoformimino)-1-(5-phosphoribosyl)-imidazole-4-carboxamide. Phosphoribosyl-AMP + H2O <=> 5-(5-Phospho-D-ribosylaminoformimino)-1-(5-phosphoribosyl)-imidazole-4-carboxamide (R04037, EC 3.5.4.19). Catalysed by phosphoribosyl-AMP cyclohydrolase / phosphoribosyl-ATP pyrophosphohydrolase: IFE19_02110.
4) 5-(5-Phospho-D-ribosylaminoformimino)-1-(5-phosphoribosyl)-imidazole-4-carboxamide <=> N-(5'-Phospho-D-1'-ribulosylformimino)-5-amino-1-(5''-phospho-D-ribosyl)-4-imidazolecarboxamide (R04640, EC 5.3.1.16). Catalysed by phosphoribosylformimino-5-aminoimidazole carboxamide ribotide isomerase: hisA (IFE19_02120).
5) N-(5'-Phospho-D-1'-ribulosylformimino)-5-amino-1-(5''-phospho-D-ribosyl)-4-imidazolecarboxamide <=> D-erythro-1-(Imidazol-4-yl)glycerol 3-phosphate. N-(5'-Phospho-D-1'-ribulosylformimino)-5-amino-1-(5''-phospho-D-ribosyl)-4-imidazolecarboxamide + L-Glutamine <=> D-erythro-1-(Imidazol-4-yl)glycerol 3-phosphate + 1-(5'-Phosphoribosyl)-5-amino-4-imidazolecarboxamide + L-Glutamate (R04558, EC 4.3.2.10). Catalysed by imidazole glycerol-phosphate synthase subunit HisF: hisF (IFE19_02115); imidazole glycerol-phosphate synthase subunit HisH: hisH (IFE19_02125).
6) D-erythro-1-(Imidazol-4-yl)glycerol 3-phosphate <=> 3-(Imidazol-4-yl)-2-oxopropyl phosphate. D-erythro-1-(Imidazol-4-yl)glycerol 3-phosphate <=> 3-(Imidazol-4-yl)-2-oxopropyl phosphate + H2O (R03457, EC 4.2.1.19). Catalysed by imidazoleglycerol-phosphate dehydratase / histidinol-phosphatase: hisB (IFE19_02130).
7) 3-(Imidazol-4-yl)-2-oxopropyl phosphate <=> L-Histidinol phosphate. L-Histidinol phosphate + 2-Oxoglutarate <=> 3-(Imidazol-4-yl)-2-oxopropyl phosphate + L-Glutamate (R03243, EC 2.6.1.9). Catalysed by histidinol-phosphate aminotransferase: IFE19_00855.
8) L-Histidinol phosphate <=> L-Histidinol. L-Histidinol phosphate + H2O <=> L-Histidinol + Orthophosphate (R03013, EC 3.1.3.15). Catalysed by imidazoleglycerol-phosphate dehydratase / histidinol-phosphatase: hisB.
9) L-Histidinol <=> L-Histidinal. L-Histidinol + NAD+ <=> L-Histidinal + NADH + H+ (R03012, EC 1.1.1.23). Catalysed by histidinol dehydrogenase: hisD (IFE19_02135).
10) L-Histidinal <=> L-Histidine. L-Histidinal + H2O + NAD+ <=> L-Histidine + NADH + H+ (R01163, EC 1.1.1.23). Catalysed by histidinol dehydrogenase: hisD.

[Gluconeogenesis, oxaloacetate => fructose-6P (module M00003, complete in this genome)]
1) Oxaloacetate <=> Phosphoenolpyruvate. GTP + Oxaloacetate <=> GDP + Phosphoenolpyruvate + CO2 (R00431, EC 4.1.1.32). Catalysed by phosphoenolpyruvate carboxykinase (GTP): IFE19_06185. Alternatively: ITP + Oxaloacetate <=> IDP + Phosphoenolpyruvate + CO2 (R00726, EC 4.1.1.32). Catalysed by phosphoenolpyruvate carboxykinase (GTP): IFE19_06185.
2) Phosphoenolpyruvate <=> 2-Phospho-D-glycerate. 2-Phospho-D-glycerate <=> Phosphoenolpyruvate + H2O (R00658, EC 4.2.1.11). Catalysed by enolase 1/2/3: eno (IFE19_08245).
3) 2-Phospho-D-glycerate <=> 3-Phospho-D-glycerate (R01518, EC 5.4.2.11). Catalysed by 2,3-bisphosphoglycerate-dependent phosphoglycerate mutase: gpmA (IFE19_17410).
4) 3-Phospho-D-glycerate <=> 3-Phospho-D-glyceroyl phosphate. ATP + 3-Phospho-D-glycerate <=> ADP + 3-Phospho-D-glyceroyl phosphate (R01512, EC 2.7.2.3). Catalysed by phosphoglycerate kinase: IFE19_12275.
5) 3-Phospho-D-glyceroyl phosphate <=> D-Glyceraldehyde 3-phosphate. D-Glyceraldehyde 3-phosphate + Orthophosphate + NAD+ <=> 3-Phospho-D-glyceroyl phosphate + NADH + H+ (R01061, EC 1.2.1.12, 1.2.1.59). Catalysed by glyceraldehyde 3-phosphate dehydrogenase (phosphorylating): gap (IFE19_12265); glyceraldehyde-3-phosphate dehydrogenase (NAD(P)+) (phosphorylating): IFE19_05335. Alternatively: D-Glyceraldehyde 3-phosphate + Orthophosphate + NADP+ <=> 3-Phospho-D-glyceroyl phosphate + NADPH + H+ (R01063, EC 1.2.1.59). Catalysed by glyceraldehyde-3-phosphate dehydrogenase (NAD(P)+) (phosphorylating): IFE19_05335.
6) D-Glyceraldehyde 3-phosphate <=> Glycerone phosphate (R01015, EC 5.3.1.1). Catalysed by triosephosphate isomerase (TIM): IFE19_08900.
7) Glycerone phosphate + D-Glyceraldehyde 3-phosphate <=> D-Fructose 1,6-bisphosphate. D-Fructose 1,6-bisphosphate <=> Glycerone phosphate + D-Glyceraldehyde 3-phosphate (R01068, EC 4.1.2.13). Catalysed by fructose-bisphosphate aldolase, class II: IFE19_12280.
8) D-Fructose 1,6-bisphosphate <=> D-Fructose 6-phosphate. D-Fructose 1,6-bisphosphate + H2O <=> D-Fructose 6-phosphate + Orthophosphate (R00762, EC 3.1.3.11). Catalysed by fructose-1,6-bisphosphatase I: IFE19_12845.
